Pyruvate metabolism in Limosilactobacillus reuteri subsp. reuteri JCM 1112 = DSM 20016
Subsystem of Lactobacillus reuteri DSM 20016 (Tjmoutinho/Lactobacillus), a genome-scale metabolic model of Limosilactobacillus reuteri subsp. reuteri JCM 1112 = DSM 20016. It holds 7 reactions and 14 genes.
The model file names no subsystems; reactions are grouped by the subsystem or pathway that their identifiers have in BiGG, VMH, KEGG or MetaCyc, so a group may be only a fragment of its pathway.

1. (R)-Lactate:ferricytochrome-c 2-oxidoreductase, EC 1.1.2.4
   2 Cytochrome c3+ + D-Lactate <-> Pyruvate + 2 H+ + 2 Cytochrome c2+  (cytosol)
   Genes: 557436_._17_._peg_._251 or 557436_._17_._peg_._360 or 557436_._17_._peg_._614 or 557436_._17_._peg_._756

2. (R)-Lactate:NAD+ oxidoreductase, EC 1.1.1.28
   NAD + D-Lactate <-> NADH + Pyruvate + H+  (cytosol)
   Genes: (557436_._17_._peg_._251 or 557436_._17_._peg_._360 or 557436_._17_._peg_._614 or 557436_._17_._peg_._756) or (557436_._17_._peg_._251 or 557436_._17_._peg_._360 or 557436_._17_._peg_._614 or 557436_._17_._peg_._756)

3. (S)-Lactate:ferricytochrome-c 2-oxidoreductase, EC 1.1.2.3
   2 Cytochrome c3+ + L-Lactate <-> Pyruvate + 2 H+ + 2 Cytochrome c2+  (cytosol)
   Genes: 557436_._17_._peg_._1534 or 557436_._17_._peg_._1705 or 557436_._17_._peg_._535 or 557436_._17_._peg_._591 or 557436_._17_._peg_._788 or 557436_._17_._peg_._998

4. oxaloacetate carboxy-lyase (pyruvate-forming), EC 1.1.1.38, 1.1.1.40, 4.1.1.112
   Oxaloacetate + H+ -> CO2 + Pyruvate  (cytosol)
   Genes: 557436_._17_._peg_._1713

5. (S)-malate:NAD+ oxidoreductase (decarboxylating), EC 1.1.1.38, 1.1.1.39
   NAD + L-Malate -> NADH + CO2 + Pyruvate  (cytosol)
   Genes: 557436_._17_._peg_._1351

6. diphosphate:acetate phosphotransferase, EC 2.7.2.12
   PPi + Acetate <-> Phosphate + Acetylphosphate  (cytosol)
   Genes: 557436_._17_._peg_._1396

7. (S)-lactate acetaldehyde-lyase (formate-forming), EC 4.1.2.36
   L-Lactate <-> Formate + Acetaldehyde  (cytosol)
   Genes: 557436_._17_._peg_._286

Genes: 557436_._17_._peg_._251, 557436_._17_._peg_._360, 557436_._17_._peg_._614, 557436_._17_._peg_._756, 557436_._17_._peg_._1713, 557436_._17_._peg_._1534, 557436_._17_._peg_._1705, 557436_._17_._peg_._535, 557436_._17_._peg_._591, 557436_._17_._peg_._788, 557436_._17_._peg_._998, 557436_._17_._peg_._1351, 557436_._17_._peg_._1396, 557436_._17_._peg_._286